# Secondary bile acid biosynthesis - Mycobacterium tuberculosis Erdman = ATCC 35801
KEGG pathway mtn00121
Organism: Mycobacterium tuberculosis Erdman = ATCC 35801 (Prokaryotes > Bacteria > Actinomycetota > Mycobacterium)
Genes are placed on KEGG's reference pathway by orthology. The organism may not use every step.
Class: Metabolism > Lipid metabolism

The secondary bile acids are derived from the primary bile acids by the enzymatic action of intestinal bacteria through the process of deconjugation and dehydroxylation. The secondary bile acids in humans include deoxycholic acid and lithocholic acid, formed from the 7alpha-dehydroxylation of cholic acid and chenodeoxycholic acid, respectively.

Genes:
* ERDMAN_1028: short chain dehydrogenase [K00076; EC 1.1.1.159]
